Coxiella burnetii RSA 493 (ModelSEED/ProjectNotebooks): Alanine, aspartate and glutamate metabolism
Organism: Coxiella burnetii RSA 493
11 reactions and 11 genes.
The model file names no subsystems; reactions are grouped by the subsystem or pathway that their identifiers have in BiGG, VMH, KEGG or MetaCyc, so a group may be only a fragment of its pathway.

1. L-1-Pyrroline-5-carboxylate:NAD+ oxidoreductase (rxn00503), EC 1.5.1.12
   NAD + 2 H2O + 1-Pyrroline-5-carboxylate ⇌ NADH + H+ + L-Glutamate  (cytosol)
   Genes: peg_603

2. L-Glutamine:D-fructose-6-phosphate aminotransferase (hexose (rxn00555), EC 2.6.1.16
   D-fructose-6-phosphate + L-Glutamine ⇌ D-Glucosamine phosphate + L-Glutamate  (cytosol)
   Genes: peg_1711

3. L-Glutamate:NAD+ oxidoreductase (deaminating) (rxn00182), EC 1.4.1.2, 1.4.1.3, 1.4.1.4
   NAD + H2O + L-Glutamate ⇌ NADH + H+ + NH3 + 2-Oxoglutarate  (cytosol)
   Genes: peg_1165

4. L-Aspartate:2-oxoglutarate aminotransferase (rxn00260), EC 2.6.1.1
   L-Aspartate + 2-Oxoglutarate ⇌ Oxaloacetate + L-Glutamate  (cytosol)
   Genes: peg_493

5. L-Glutamate:ammonia ligase (ADP-forming) (rxn00187), EC 6.3.1.2
   NH3 + L-Glutamate + ATP → H+ + ADP + L-Glutamine + Phosphate  (cytosol)
   Genes: peg_481

6. L-aspartate:L-glutamine amido-ligase (AMP-forming) (rxn00416), EC 6.3.5.4
   L-Aspartate + H2O + L-Glutamine + ATP → L-Asparagine + L-Glutamate + AMP + PPi  (cytosol)
   Genes: peg_795 or peg_804

7. Succinate-semialdehyde:NAD+ oxidoreductase (rxn00508), EC 1.2.1.16, 1.2.1.24
   NAD + H2O + 4-Oxobutanoate ⇌ NADH + 2 H+ + Succinate  (cytosol)
   Genes: peg_1143

8. Succinate-semialdehyde:NADP+ oxidoreductase (rxn00509), EC 1.2.1.16, 1.2.1.79
   H2O + 4-Oxobutanoate + NADP ⇌ 2 H+ + Succinate + NADPH  (cytosol)
   Genes: peg_1143

9. L-Alanine:glyoxylate aminotransferase (rxn00272), EC 2.6.1.44
   L-Alanine + Glyoxalate ⇌ Glycine + Pyruvate  (cytosol)
   Genes: GAP

10. L-Alanine:NAD+ oxidoreductase (deaminating) (rxn00278), EC 1.4.1.1
   NAD + H2O + L-Alanine ⇌ NADH + H+ + NH3 + Pyruvate  (cytosol)
   Genes: peg_1059

11. L-Aspartic acid:oxygen oxidoreductase (deaminating) (rxn00262), EC 1.4.3.16, 1.4.3.2
   L-Aspartate + H2O + O2 → NH3 + Oxaloacetate + H2O2  (cytosol)
   Genes: peg_97

Genes: peg_1711, peg_603, peg_1143, peg_1165, peg_481, peg_795, peg_804, GAP, peg_1059, peg_493, peg_97